Organism: Homo sapiens
Category: Metabolite Pathway / Metabolic

Description
A triglyceride (TG, triacylglycerol, TAG, or triacylglyceride) is an ester derived from glycerol and three fatty acids. Triglycerides are the main constituents of body fat in humans and other animals, as well as vegetable fat. They are also present in the blood to enable the bidirectional transference of adipose fat and blood glucose from the liver, and are a major component of human skin oils. (Wikipedia) De novo biosynthesis of triglycerides is also known as the phosphatidic acid pathway, and it is mainly associated with the liver and adipose tissue. All membrane-localized enzymes are coloured dark green in the image. First, dihydroxyacetone phosphate (or glycerone phosphate) from glycolysis is used by the cytosolic enzyme glycerol-3-phosphate dehydrogenase [NAD(+)] to synthesize sn-glycerol 3-phosphate. Second, the mitochondrial outer membrane enzyme glycerol-3-phosphate acyltransferase esterifies an acyl-group to the sn-1 position of sn-glycerol 3-phosphate to form 1-acyl-sn-glycerol 3-phosphate (lysophosphatidic acid or LPA). The next three steps are localized to the endoplasmic reticulum membrane. The enzyme 1-acyl-sn-glycerol-3-phosphate acyltransferase converts LPA into phosphatidic acid (1,2-diacyl-sn-glycerol 3-phosphate) by esterifying an acyl-group to the sn-2 position of the glycerol backbone. Next, magnesium-dependent phosphatidate phosphatase catalyzes the conversion of phosphatidic acid into diacylglycerol. Last, the enzyme diacylglycerol O-acyltransferase synthesizes triacylglycerol from diacylglycerol and a fatty acyl-CoA.

Proteins
Glycerol-3-phosphate acyltransferase 1, mitochondrial (GPAM, Q9HCL2); Glycerol-3-phosphate dehydrogenase [NAD(+)], cytoplasmic (GPD1, P21695); 1-acyl-sn-glycerol-3-phosphate acyltransferase alpha (AGPAT1, Q99943); Diacylglycerol O-acyltransferase 1 (DGAT1, O75907); Phosphatidate phosphatase LPIN1 (LPIN1, Q14693)

Metabolites
Coenzyme A; DG(18:2(9Z,12Z)/14:1(9Z)/0:0); Dihydroxyacetone phosphate; Eicosatetraenoyl-CoA; Glycerol 3-phosphate; Hydrogen Ion; LPA(18:2(9Z,12Z)/0:0); Linoleoyl-CoA; Myristoleoyl-CoA; NAD; NADH; PA(18:2(9Z,12Z)/14:1(9Z)); Phosphate; TG(18:2(9Z,12Z)/14:1(9Z)/20:4(8Z,11Z,14Z,17Z)); Water

Reactions
1. NADH + Dihydroxyacetone phosphate + Hydrogen Ion => NAD + Glycerol 3-phosphate; catalyst: Glycerol-3-phosphate dehydrogenase [NAD(+)], cytoplasmic (GPD1)
2. Linoleoyl-CoA + Glycerol 3-phosphate => Coenzyme A + LPA(18:2(9Z,12Z)/0:0); catalyst: Glycerol-3-phosphate acyltransferase 1, mitochondrial (GPAM)
3. LPA(18:2(9Z,12Z)/0:0) + Myristoleoyl-CoA => Coenzyme A + PA(18:2(9Z,12Z)/14:1(9Z)); catalyst: 1-acyl-sn-glycerol-3-phosphate acyltransferase alpha (AGPAT1)
4. PA(18:2(9Z,12Z)/14:1(9Z)) + Water => DG(18:2(9Z,12Z)/14:1(9Z)/0:0) + Phosphate; catalyst: Phosphatidate phosphatase LPIN1 (LPIN1)
5. DG(18:2(9Z,12Z)/14:1(9Z)/0:0) + Eicosatetraenoyl-CoA => Coenzyme A + TG(18:2(9Z,12Z)/14:1(9Z)/20:4(8Z,11Z,14Z,17Z)); catalyst: Diacylglycerol O-acyltransferase 1 (DGAT1)

Linked pathways
Glycolysis via Dihydroxyacetone phosphate

References
PMID 18238778, PMID 21873652, PMID 16214399, PMID 8944226, PMID 24549054, PMID 7772607, PMID 14702039, PMID 17974005

Pathway: De Novo Triacylglycerol Biosynthesis TG(18:2(9Z,12Z)/14:1(9Z)/20:4(8Z,11Z,14Z,17Z)) (SMP0024210, PW025085)